Escherichia coli serotype O:1B/Salmonella enterica serotype O:42 O antigen biosynthesis in Nostoc punctiforme
Subsystem of Nostoc-punctiforme (paromita98/RECONSTRUCTION-OF-GENOME-SCALE-METABOLIC-MODEL), a genome-scale metabolic model of Nostoc punctiforme. It holds 3 reactions and 1 gene.

1. UDP-N-acetyl-D-glucosamine 2-epimerase (rxn00292_c0), EC 5.1.3.14
   H2O + UDP-N-acetylglucosamine → UDP + N-Acetyl-D-mannosamine  (cytosol)
   Genes: NC_010628_1_3128709_3127615

2. UDP-N-acetyl-D-glucosamine 2-epimerase (rxn00297_c0), EC 5.1.3.14
   UDP-N-acetylglucosamine ⇌ UDP-N-acetyl-D-mannosamine  (cytosol)
   Genes: NC_010628_1_3128709_3127615

3. N-acetyl-D-mannosamine N-acetylmannosaminohydrolase (rxn01953_c0), EC 5.1.3.14
   H2O + UDP-N-acetyl-D-mannosamine → UDP + N-Acetyl-D-mannosamine  (cytosol)
   Genes: NC_010628_1_3128709_3127615